One subsystem of Path2Models BMID000000141167, a genome-scale metabolic model of Thermobifida fusca (strain YX): 1 reaction and 3 genes.
The model assigns no subsystems; reactions are grouped by the KEGG pathway of their KEGG reaction, so a group may be only a fragment of its pathway. Arrows are two-way because the pipeline did not curate directions.

reaction | equation | compartment | EC | gene rule | PMID
(1S,2R)-1-C-(indol-3-yl)glycerol 3-phosphate D-glyceraldehyde-3-phosphate-lyase | indole + D-glyceraldehyde 3-phosphate ⇌ (1S,2R)-1-C-(indol-3-yl)glycerol 3-phosphate(2-) | intracellular | 4.1.2.8, 4.2.1.20 | trpA or MetaCyc_GI42_1183_MONOMER or MetaCyc_GI42_1184_MONOMER | -

Subsystem: Benzoxazinoid biosynthesis